A KEGG organism pathway
Organism: Neisseria macacae (Prokaryotes > Bacteria > Betaproteobacteria > Neisseria)
The steps and any description are KEGG's general ones. This genome's genes are matched to them by orthology.
Only part of this genome's gene assignments is listed here. (part 6 of 6)

Further reactions
  NAD+ <=> Nicotinamide. NAD+ + Protein N6-acetyl-L-lysine + H2O <=> Nicotinamide + Protein lysine + O-Acetyl-ADP-ribose + H+ (R10634, EC 2.3.1.286). Catalysed by NAD-dependent protein deacetylase/lipoamidase: MON40_07645.
  NAD+ <=> NADP+. NADPH + NAD+ + H+ <=> NADP+ + NADH + H+ (R13176, EC 7.1.1.1). Catalysed by proton-translocating NAD(P)+ transhydrogenase subunit alpha: MON40_12240; proton-translocating NAD(P)+ transhydrogenase subunit beta: pntB (MON40_12220).
  dGDP <=> dGTP. dGTP + Pyruvate <=> dGDP + Phosphoenolpyruvate (R01858, EC 2.7.1.40). Catalysed by pyruvate kinase: pyk.
  dGDP <=> dGMP. ATP + dGMP <=> ADP + dGDP (R02090, EC 2.7.4.8). Catalysed by guanylate kinase: gmk.
  dCDP <=> dCMP. ATP + dCMP <=> ADP + dCDP (R01665, EC 2.7.4.25). Catalysed by CMP/dCMP kinase: cmk.
  L-Alanine <=> D-Alanine (R00401, EC 5.1.1.1). Catalysed by alanine racemase: alr (MON40_09560).
  4-Guanidinobutanamide <=> 4-Guanidinobutanoate. 4-Guanidinobutanamide + H2O <=> 4-Guanidinobutanoate + Ammonia (R03180, EC 3.5.1.4). Catalysed by amidase: MON40_02105.
  L-Arginine <=> D-Arginine (R00567, EC 5.1.1.10). Catalysed by amino-acid racemase: MON40_05160.
  Indole <=> L-Tryptophan. L-Serine + Indole <=> L-Tryptophan + H2O (R00674, EC 4.2.1.20). Catalysed by tryptophan synthase alpha chain: trpA; tryptophan synthase beta chain: trpB.
  Pyridoxal phosphate <=> Pyridoxamine phosphate. Pyridoxamine phosphate + H2O + Oxygen <=> Pyridoxal phosphate + Ammonia + Hydrogen peroxide (R00277, EC 1.4.3.5). Catalysed by pyridoxamine 5'-phosphate oxidase: pdxH.
  D-Gluconic acid <=> 6-Phospho-D-gluconate. ATP + D-Gluconic acid <=> ADP + 6-Phospho-D-gluconate (R01737, EC 2.7.1.12). Catalysed by gluconokinase: MON40_02385.
  O-Phospho-L-serine <=> L-Cysteine. O-Phospho-L-serine + Hydrogen sulfide <=> L-Cysteine + Orthophosphate (R07274, EC 2.5.1.47). Catalysed by cysteine synthase: cysK.
  dTTP <=> dTMP. dTTP + H2O <=> dTMP + Diphosphate (R11323, EC 3.6.1.-). Catalysed by nucleoside triphosphate pyrophosphatase: MON40_09870.
  Thymidine <=> dTMP. dTMP + H2O <=> Thymidine + Orthophosphate (R01569, EC 3.1.3.5). Catalysed by 5'/3'-nucleotidase: surE.
  7,8-Diaminononanoate <=> 8-Amino-7-(carboxyamino)nonanoate. 7,8-Diaminononanoate + CO2 <=> 8-Amino-7-(carboxyamino)nonanoate (R12933, EC 6.3.3.3). Catalysed by dethiobiotin synthetase: bioD.
  Biotin <=> Biotinyl-5'-AMP. ATP + Biotin <=> Diphosphate + Biotinyl-5'-AMP (R01074, EC 6.3.4.15). Catalysed by biotin---[acetyl-CoA-carboxylase] ligase / type III pantothenate kinase: MON40_11080.
  Biotinyl-5'-AMP <=> Holo-[carboxylase]. Biotinyl-5'-AMP + Apo-[carboxylase] <=> AMP + Holo-[carboxylase] (R05145, EC 6.3.4.15). Catalysed by biotin---[acetyl-CoA-carboxylase] ligase / type III pantothenate kinase: MON40_11080.
  HCO3- <=> CO2. HCO3- + H+ <=> CO2 + H2O (R10092, EC 4.2.1.1). Catalysed by carbonic anhydrase: MON40_10875, MON40_13325; carbonic anhydrase: MON40_07795.
  Maltose <=> D-Glucose. Maltose + Orthophosphate <=> D-Glucose + beta-D-Glucose 1-phosphate (R01555, EC 2.4.1.8). Catalysed by maltose phosphorylase: MON40_05180.
  Tetrahydrobiopterin <=> 7,8-Dihydrobiopterin. Tetrahydrobiopterin + NADP+ <=> 7,8-Dihydrobiopterin + NADPH + H+ (R11765, EC 1.5.1.3). Catalysed by dihydrofolate reductase: MON40_00690.
  Reduced FMN <=> Prenylated FMNH2. Dimethylallyl phosphate + Reduced FMN <=> Prenylated FMNH2 + Orthophosphate (R11225, EC 2.5.1.129). Catalysed by flavin prenyltransferase: MON40_12590.
  S-Formylglutathione <=> Formate. S-Formylglutathione + H2O <=> Formate + Glutathione (R00527, EC 3.1.2.12). Catalysed by S-formylglutathione hydrolase: fghA (MON40_07750).
  Molybdoenzyme molybdenum cofactor <=> Guanylyl molybdenum cofactor. Molybdoenzyme molybdenum cofactor + GTP <=> Guanylyl molybdenum cofactor + Diphosphate (R11581, EC 2.7.7.77). Catalysed by molybdenum cofactor guanylyltransferase: MON40_05985.
  Propanoate <=> Propanoyl phosphate. ATP + Propanoate <=> ADP + Propanoyl phosphate (R01353, EC 2.7.2.1). Catalysed by acetate kinase: MON40_01925, MON40_02775.
  myo-Inositol 4-phosphate <=> myo-Inositol. myo-Inositol 4-phosphate + H2O <=> myo-Inositol + Orthophosphate (R01186, EC 3.1.3.25). Catalysed by myo-inositol-1(or 4)-monophosphatase: MON40_06455, MON40_11310.
  4-Aminobutyraldehyde <=> 4-Aminobutanoate. 4-Aminobutyraldehyde + NADP+ + H2O <=> 4-Aminobutanoate + NADPH + H+ (R01986, EC 1.2.1.3). Catalysed by aldehyde dehydrogenase (NAD+): MON40_02800.
  4-Aminobutyraldehyde <=> 4-Aminobutanoate. 4-Aminobutyraldehyde + NAD+ + H2O <=> 4-Aminobutanoate + NADH + H+ (R02549, EC 1.2.1.3). Catalysed by aldehyde dehydrogenase (NAD+): MON40_02800.
  3,4-Dihydroxymandelaldehyde <=> 3,4-Dihydroxyphenylethyleneglycol. 3,4-Dihydroxyphenylethyleneglycol + NAD+ <=> 3,4-Dihydroxymandelaldehyde + NADH + H+ (R04880, EC 1.1.1.1). Catalysed by acetaldehyde dehydrogenase / alcohol dehydrogenase: adhE; alcohol dehydrogenase, propanol-preferring: adhP.
  L-Glutamate 5-semialdehyde <=> L-Glutamate. L-Glutamate 5-semialdehyde + NAD+ + H2O <=> L-Glutamate + NADH + H+ (R00245, EC 1.2.1.88). Catalysed by RHH-type transcriptional regulator, proline utilization regulon repressor / proline dehydrogenase / delta 1-pyrroline-5-carboxylate dehydrogenase: putA.
  sn-Glycerol 3-phosphate <=> Glycerone phosphate. sn-Glycerol 3-phosphate + NAD+ <=> Glycerone phosphate + NADH + H+ (R00842, EC 1.1.1.94). Catalysed by glycerol-3-phosphate dehydrogenase (NAD(P)+): MON40_02515.
  sn-Glycerol 3-phosphate <=> Glycerone phosphate. sn-Glycerol 3-phosphate + NADP+ <=> Glycerone phosphate + NADPH + H+ (R00844, EC 1.1.1.94). Catalysed by glycerol-3-phosphate dehydrogenase (NAD(P)+): MON40_02515.
  sn-Glycerol 3-phosphate <=> 1-Acyl-sn-glycerol 3-phosphate. Acyl phosphate + sn-Glycerol 3-phosphate <=> 1-Acyl-sn-glycerol 3-phosphate + Orthophosphate (R12241, EC 2.3.1.275). Catalysed by acyl phosphate:glycerol-3-phosphate acyltransferase: plsY (MON40_08755).
  1-Organyl-2-lyso-sn-glycero-3-phosphocholine <=> 1-Radyl-2-acyl-sn-glycero-3-phosphocholine. 1-Radyl-2-acyl-sn-glycero-3-phosphocholine + H2O <=> 1-Organyl-2-lyso-sn-glycero-3-phosphocholine + Carboxylate (R07387, EC 3.1.1.4). Catalysed by phospholipase A1/A2: MON40_01960.
  1,2-Diacyl-sn-glycerol <=> Phosphatidate. ATP + 1,2-Diacyl-sn-glycerol <=> ADP + Phosphatidate (R02240, EC 2.7.1.107). Catalysed by diacylglycerol kinase (ATP): MON40_10160.
  CDP-diacylglycerol <=> Phosphatidylglycerophosphate. CDP-diacylglycerol + sn-Glycerol 3-phosphate <=> CMP + Phosphatidylglycerophosphate (R01801, EC 2.7.8.5). Catalysed by CDP-diacylglycerol---glycerol-3-phosphate 3-phosphatidyltransferase: pgsA (MON40_09230).
  Phosphatidylglycerophosphate <=> Phosphatidylglycerol. Phosphatidylglycerophosphate + H2O <=> Phosphatidylglycerol + Orthophosphate (R02029, EC 3.1.3.27). Catalysed by phosphatidylglycerophosphatase A: MON40_12190.
  Cardiolipin <=> Phosphatidylglycerol. 2 Phosphatidylglycerol <=> Cardiolipin + Glycerol (R07390, EC 2.7.8.-). Catalysed by cardiolipin synthase A/B: cls (MON40_05605).
  D-Glucose 6-phosphate <=> D-Glucose. ATP + D-Glucose <=> ADP + D-Glucose 6-phosphate (R00299, EC 2.7.1.2). Catalysed by glucokinase: MON40_02995.
  D-Glucose 6-phosphate <=> D-Fructose 6-phosphate (R00771, EC 5.3.1.9). Catalysed by glucose-6-phosphate isomerase: pgi.
  Glutathione <=> Cys-Gly. Glutathione + H2O <=> Cys-Gly + L-Glutamate (R00494, EC 3.4.19.13). Catalysed by gamma-glutamyltranspeptidase / glutathione hydrolase: ggt (MON40_00375).
  Cys-Gly <=> Glycine + L-Cysteine. Cys-Gly + H2O <=> L-Cysteine + Glycine (R00899, EC 3.4.11.1, 3.4.11.2). Catalysed by leucyl aminopeptidase: MON40_04285; aminopeptidase N: pepN (MON40_03910).
  Glutathione <=> (5-L-Glutamyl)-L-amino acid. Glutathione + L-Amino acid <=> Cys-Gly + (5-L-Glutamyl)-L-amino acid (R01262, EC 2.3.2.2). Catalysed by gamma-glutamyltranspeptidase / glutathione hydrolase: ggt.
  Glutathione <=> R-S-Glutathione. RX + Glutathione <=> Halide + R-S-Glutathione (R03522, EC 2.5.1.18). Catalysed by glutathione S-transferase: MON40_03530, MON40_07275, MON40_10325, MON40_10330.
  R-S-Glutathione <=> R-S-Cysteinylglycine. R-S-Glutathione + H2O <=> R-S-Cysteinylglycine + L-Glutamate (R03916, EC 2.3.2.2). Catalysed by gamma-glutamyltranspeptidase / glutathione hydrolase: ggt.
  R-S-Cysteinylglycine <=> S-Substituted L-cysteine. R-S-Cysteinylglycine + H2O <=> S-Substituted L-cysteine + Glycine (R04951, EC 3.4.11.1, 3.4.11.2). Catalysed by leucyl aminopeptidase: MON40_04285; aminopeptidase N: pepN.
  Glutathione disulfide <=> Glutathione. Hydrogen peroxide + 2 Glutathione <=> Glutathione disulfide + 2 H2O (R00274, EC 1.11.1.9). Catalysed by glutathione peroxidase: MON40_10765.
  Glutathione disulfide <=> Glutathione. 2 Glutathione + ROOH <=> Glutathione disulfide + H2O + ROH (R12578, EC 1.11.1.27). Catalysed by glutathione-dependent peroxiredoxin: MON40_09440.
  Nitroalkane <=> Nitrite. Ethylnitronate + Oxygen + Reduced FMN <=> Acetaldehyde + Nitrite + FMN + H2O (R00025, EC 1.13.12.16). Catalysed by nitronate monooxygenase: MON40_00710, MON40_06910.
  Peptide <=> L-Proline. Peptide + H2O <=> L-Proline + Peptide (R00135, EC 3.4.11.5). Catalysed by proline iminopeptidase: MON40_09335, pip (MON40_10685).
  4-Hydroxy-2-oxoglutarate <=> Glyoxylate. 4-Hydroxy-2-oxoglutarate <=> Pyruvate + Glyoxylate (R00470, EC 4.1.3.42). Catalysed by 2-dehydro-3-deoxyphosphogluconate aldolase / (4S)-4-hydroxy-2-oxoglutarate aldolase: MON40_03015.
  L-Asparagine <=> L-Aspartate. L-Asparagine + H2O <=> L-Aspartate + Ammonia (R00485, EC 3.5.1.1). Catalysed by L-asparaginase: MON40_03620.
  ITP <=> IMP. ITP + H2O <=> IMP + Diphosphate (R00720, EC 3.6.1.66). Catalysed by XTP/dITP diphosphohydrolase: rdgB.
  ITP <=> IDP. ATP + IDP <=> ADP + ITP (R00722, EC 2.7.4.6). Catalysed by nucleoside-diphosphate kinase: ndk.
  Ethanol <=> Acetaldehyde. Ethanol + NAD+ <=> Acetaldehyde + NADH + H+ (R00754, EC 1.1.1.1). Catalysed by acetaldehyde dehydrogenase / alcohol dehydrogenase: adhE; alcohol dehydrogenase, propanol-preferring: adhP.
  D-Ribose <=> D-Ribose 5-phosphate. ATP + D-Ribose <=> ADP + D-Ribose 5-phosphate (R01051, EC 2.7.1.15). Catalysed by ribokinase: rbsK (MON40_10735).
  ADP-ribose <=> D-Ribose 5-phosphate. ADP-ribose + H2O <=> AMP + D-Ribose 5-phosphate (R01054, EC 3.6.1.13, 3.6.1.-). Catalysed by ADP-ribose diphosphatase: MON40_08745.
  Butanal <=> Butanoyl-CoA. Butanal + CoA + NAD+ <=> Butanoyl-CoA + NADH + H+ (R01172, EC 1.2.1.10). Catalysed by acetaldehyde dehydrogenase / alcohol dehydrogenase: adhE.
  Acyl-[acyl-carrier protein] <=> trans-2,3-Dehydroacyl-[acyl-carrier protein]. Acyl-[acyl-carrier protein] + NADP+ <=> trans-2,3-Dehydroacyl-[acyl-carrier protein] + NADPH + H+ (R01404, EC 1.3.1.10). Catalysed by enoyl-[acyl-carrier protein] reductase I: fabI.
  Deoxycytidine <=> dCMP. dCMP + H2O <=> Deoxycytidine + Orthophosphate (R01664, EC 3.1.3.5). Catalysed by 5'/3'-nucleotidase: surE.
  Pyridoxal <=> Pyridoxamine. Pyridoxamine + H2O + Oxygen <=> Pyridoxal + Ammonia + Hydrogen peroxide (R01710, EC 1.4.3.5). Catalysed by pyridoxamine 5'-phosphate oxidase: pdxH.
  Pyridoxal <=> Pyridoxine. Pyridoxine + Oxygen <=> Pyridoxal + Hydrogen peroxide (R01711, EC 1.4.3.5). Catalysed by pyridoxamine 5'-phosphate oxidase: pdxH.
  (R)-S-Lactoylglutathione <=> (R)-Lactate. (R)-S-Lactoylglutathione + H2O <=> Glutathione + (R)-Lactate (R01736, EC 3.1.2.6). Catalysed by hydroxyacylglutathione hydrolase: MON40_00550, gloB (MON40_09565).
  O-Acetyl-L-homoserine <=> L-Homoserine. Acetyl-CoA + L-Homoserine <=> CoA + O-Acetyl-L-homoserine (R01776, EC 2.3.1.31). Catalysed by homoserine O-acetyltransferase/O-succinyltransferase: MON40_07030.
  O-Acetyl-L-homoserine <=> L-Homocysteine. O-Acetyl-L-homoserine + Thiosulfate + Thioredoxin + H+ <=> L-Homocysteine + Sulfite + Thioredoxin disulfide + Acetate (R02026). Catalysed by cystathionine gamma-synthase: MON40_09165.
  Imidazole-4-acetaldehyde <=> Imidazole-4-acetate. Imidazole-4-acetaldehyde + NAD+ + H2O <=> Imidazole-4-acetate + NADH + H+ (R04065, EC 1.2.1.3). Catalysed by aldehyde dehydrogenase (NAD+): MON40_02800.
  (S)-Lactaldehyde <=> (S)-Lactate. (S)-Lactaldehyde + NAD+ + H2O <=> (S)-Lactate + NADH + H+ (R01446, EC 1.2.1.22). Catalysed by lactaldehyde dehydrogenase / glycolaldehyde dehydrogenase: aldA.
  Arachidonate <=> Phosphatidylcholine. Phosphatidylcholine + H2O <=> 1-Acyl-sn-glycero-3-phosphocholine + Arachidonate (R01317, EC 3.1.1.4). Catalysed by phospholipase A1/A2: MON40_01960.
  Nicotinamide-beta-riboside <=> Nicotinamide D-ribonucleotide. Nicotinamide D-ribonucleotide + H2O <=> Nicotinamide-beta-riboside + Orthophosphate (R02323, EC 3.1.3.5). Catalysed by 5'/3'-nucleotidase: surE.
  Nicotinamide D-ribonucleotide <=> NAD+. ATP + Nicotinamide D-ribonucleotide <=> Diphosphate + NAD+ (R00137, EC 2.7.7.18). Catalysed by nicotinate-nucleotide adenylyltransferase: nadD.
  Nicotinamide D-ribonucleotide <=> Nicotinate D-ribonucleotide. Nicotinamide D-ribonucleotide + H2O <=> Nicotinate D-ribonucleotide + Ammonia (R02322, EC 3.5.1.42). Catalysed by nicotinamide-nucleotide amidase: MON40_00230.
  Deoxyuridine <=> dUMP. dUMP + H2O <=> Deoxyuridine + Orthophosphate (R02102, EC 3.1.3.5). Catalysed by 5'/3'-nucleotidase: surE.
  (R)-S-Lactoylglutathione <=> Methylglyoxal. (R)-S-Lactoylglutathione <=> Glutathione + Methylglyoxal (R02530, EC 4.4.1.5). Catalysed by lactoylglutathione lyase: gloA (MON40_10335).
  beta-D-Fructose 6-phosphate <=> alpha-D-Glucose 6-phosphate. alpha-D-Glucose 6-phosphate <=> beta-D-Fructose 6-phosphate (R02740, EC 5.3.1.9). Catalysed by glucose-6-phosphate isomerase: pgi.
  2-Deoxy-D-ribose 5-phosphate <=> Deoxyribose. 2-Deoxy-D-ribose 5-phosphate + ADP <=> Deoxyribose + ATP (R02750, EC 2.7.1.15). Catalysed by ribokinase: rbsK.
  3-Oxoacyl-[acyl-carrier protein] <=> (3R)-3-Hydroxyacyl-[acyl-carrier protein]. (3R)-3-Hydroxyacyl-[acyl-carrier protein] + NADP+ <=> 3-Oxoacyl-[acyl-carrier protein] + NADPH + H+ (R02767, EC 1.1.1.100). Catalysed by 3-oxoacyl-[acyl-carrier protein] reductase: fabG.
  (3R)-3-Hydroxyacyl-[acyl-carrier protein] <=> trans-2,3-Dehydroacyl-[acyl-carrier protein]. (3R)-3-Hydroxyacyl-[acyl-carrier protein] <=> trans-2,3-Dehydroacyl-[acyl-carrier protein] + H2O (R10208, EC 4.2.1.59). Catalysed by 3-hydroxyacyl-[acyl-carrier-protein] dehydratase: fabZ.
  UDP-N-acetylmuramoyl-L-alanine <=> UDP-N-acetylmuramoyl-L-alanyl-D-glutamate. ATP + UDP-N-acetylmuramoyl-L-alanine + D-Glutamate <=> ADP + Orthophosphate + UDP-N-acetylmuramoyl-L-alanyl-D-glutamate (R02783, EC 6.3.2.9). Catalysed by UDP-N-acetylmuramoylalanine--D-glutamate ligase: murD (MON40_02095).
  UDP-N-acetylmuramoyl-L-alanyl-gamma-D-glutamyl-L-lysine <=> UDPMurNAc(oyl-L-Ala-D-gamma-Glu-L-Lys-D-Ala-D-Ala). ATP + UDP-N-acetylmuramoyl-L-alanyl-gamma-D-glutamyl-L-lysine + D-Alanyl-D-alanine <=> ADP + Orthophosphate + UDPMurNAc(oyl-L-Ala-D-gamma-Glu-L-Lys-D-Ala-D-Ala) (R04573, EC 6.3.2.10). Catalysed by UDP-N-acetylmuramoyl-tripeptide--D-alanyl-D-alanine ligase: MON40_11730.
  UDPMurNAc(oyl-L-Ala-D-gamma-Glu-L-Lys-D-Ala-D-Ala) <=> MurAc(oyl-L-Ala-D-gamma-Glu-L-Lys-D-Ala-D-Ala)-diphospho-undecaprenol. UDPMurNAc(oyl-L-Ala-D-gamma-Glu-L-Lys-D-Ala-D-Ala) + di-trans,poly-cis-Undecaprenyl phosphate <=> UMP + MurAc(oyl-L-Ala-D-gamma-Glu-L-Lys-D-Ala-D-Ala)-diphospho-undecaprenol (R05629, EC 2.7.8.13). Catalysed by phospho-N-acetylmuramoyl-pentapeptide-transferase: mraY.
  MurAc(oyl-L-Ala-D-gamma-Glu-L-Lys-D-Ala-D-Ala)-diphospho-undecaprenol <=> Undecaprenyl-diphospho-N-acetylmuramoyl-(N-acetylglucosamine)-L-alanyl-gamma-D-glutamyl-L-lysyl-D-alanyl-D-alanine. MurAc(oyl-L-Ala-D-gamma-Glu-L-Lys-D-Ala-D-Ala)-diphospho-undecaprenol + UDP-N-acetyl-alpha-D-glucosamine <=> Undecaprenyl-diphospho-N-acetylmuramoyl-(N-acetylglucosamine)-L-alanyl-gamma-D-glutamyl-L-lysyl-D-alanyl-D-alanine + UDP (R05662, EC 2.4.1.227). Catalysed by UDP-N-acetylglucosamine--N-acetylmuramyl-(pentapeptide) pyrophosphoryl-undecaprenol N-acetylglucosamine transferase: murG.
  XTP <=> Xanthosine 5'-phosphate. XTP + H2O <=> Xanthosine 5'-phosphate + Diphosphate (R02720, EC 3.6.1.66). Catalysed by XTP/dITP diphosphohydrolase: rdgB.
  Pantetheine <=> Pantetheine 4'-phosphate. ATP + Pantetheine <=> ADP + Pantetheine 4'-phosphate (R02971, EC 2.7.1.33). Catalysed by biotin---[acetyl-CoA-carboxylase] ligase / type III pantothenate kinase: MON40_11080.
  3-Mercaptolactate <=> Mercaptopyruvate. 3-Mercaptolactate + NAD+ <=> Mercaptopyruvate + NADH + H+ (R03104, EC 1.1.1.27). Catalysed by L-lactate dehydrogenase: MON40_04360.
  UDP-N-acetylmuramoyl-L-alanine <=> UDP-N-acetylmuramate. ATP + UDP-N-acetylmuramate + L-Alanine <=> ADP + Orthophosphate + UDP-N-acetylmuramoyl-L-alanine (R03193, EC 6.3.2.8). Catalysed by UDP-N-acetylmuramate--alanine ligase: murC (MON40_02130).
  O-Acetyl-L-homoserine <=> L-Cystathionine. O-Acetyl-L-homoserine + L-Cysteine <=> L-Cystathionine + Acetate (R03217, EC 2.5.1.48). Catalysed by cystathionine gamma-synthase: MON40_09165.
  4-Trimethylammoniobutanal <=> 4-Trimethylammoniobutanoate. 4-Trimethylammoniobutanal + NAD+ + H2O <=> 4-Trimethylammoniobutanoate + NADH + H+ (R03283, EC 1.2.1.3). Catalysed by aldehyde dehydrogenase (NAD+): MON40_02800.
  3-Hydroxyphenylacetate <=> 3,4-Dihydroxyphenylacetate. 3-Hydroxyphenylacetate + Oxygen + NADH + H+ <=> 3,4-Dihydroxyphenylacetate + NAD+ + H2O (R03299, EC 1.14.14.9). Catalysed by flavin reductase (NADH): hpaC.
  3'-AMP <=> Adenosine. 3'-AMP + H2O <=> Adenosine + Orthophosphate (R01562, EC 3.1.3.6). Catalysed by 5'/3'-nucleotidase: surE.
  3'-UMP <=> Uridine. 3'-UMP + H2O <=> Uridine + Orthophosphate (R01877, EC 3.1.3.6). Catalysed by 5'/3'-nucleotidase: surE.
  Carbamate <=> Carbamoyl phosphate. ATP + Carbamate <=> ADP + Carbamoyl phosphate (R01395, EC 6.3.5.5). Catalysed by carbamoyl-phosphate synthase large subunit: MON40_11925, carB; carbamoyl-phosphate synthase small subunit: carA.
  D-Allose 6-phosphate <=> D-Allulose 6-phosphate (R09030, EC 5.3.1.6). Catalysed by ribose 5-phosphate isomerase B: MON40_05815.
  Linoleate <=> Phosphatidylcholine. Phosphatidylcholine + H2O <=> 1-Acyl-sn-glycero-3-phosphocholine + Linoleate (R07064, EC 3.1.1.4). Catalysed by phospholipase A1/A2: MON40_01960.
  Glutaminyl-tRNA <=> L-Glutamine. ATP + L-Glutamine + tRNA(Gln) <=> AMP + Diphosphate + Glutaminyl-tRNA (R03652, EC 6.1.1.18). Catalysed by glutaminyl-tRNA synthetase: MON40_10255.
  Phylloquinone <=> Phylloquinol. Phylloquinone + NADH + H+ <=> Phylloquinol + NAD+ (R03816, EC 1.6.5.2). Catalysed by NAD(P)H dehydrogenase (quinone): MON40_10430; NAD(P)H dehydrogenase (quinone): wrbA.
  Glutaminyl-tRNA <=> L-Glutamyl-tRNA(Gln). Glutaminyl-tRNA + L-Glutamate + Orthophosphate + ADP <=> L-Glutamyl-tRNA(Gln) + L-Glutamine + ATP + H2O (R03905, EC 6.3.5.7). Catalysed by aspartyl-tRNA(Asn)/glutamyl-tRNA(Gln) amidotransferase subunit A: gatA (MON40_07525); aspartyl-tRNA(Asn)/glutamyl-tRNA(Gln) amidotransferase subunit B: gatB (MON40_07545); aspartyl-tRNA(Asn)/glutamyl-tRNA(Gln) amidotransferase subunit C: gatC (MON40_07495).
  3'-CMP <=> Cytidine. 3'-CMP + H2O <=> Cytidine + Orthophosphate (R02370, EC 3.1.3.6). Catalysed by 5'/3'-nucleotidase: surE.
  5-Hydroxyindoleacetaldehyde <=> 5-Hydroxyindoleacetate. 5-Hydroxyindoleacetaldehyde + NAD+ + H2O <=> 5-Hydroxyindoleacetate + H+ + NADH (R04903, EC 1.2.1.3). Catalysed by aldehyde dehydrogenase (NAD+): MON40_02800.
  L-Selenocysteine <=> L-Selenocystathionine. O-Phosphorylhomoserine + L-Selenocysteine <=> L-Selenocystathionine + Orthophosphate (R04944, EC 2.5.1.48). Catalysed by cystathionine gamma-synthase: MON40_09165.
  Selenohomocysteine <=> L-Selenomethionine. Selenohomocysteine + 5-Methyltetrahydropteroyltri-L-glutamate <=> L-Selenomethionine + Tetrahydropteroyltri-L-glutamate (R09365, EC 2.1.1.14). Catalysed by 5-methyltetrahydropteroyltriglutamate--homocysteine methyltransferase: metE.
  L-Selenomethionine <=> Selenomethionyl-tRNA(Met). ATP + L-Selenomethionine + tRNA(Met) <=> AMP + Diphosphate + Selenomethionyl-tRNA(Met) (R04773, EC 6.1.1.10). Catalysed by methionyl-tRNA synthetase: metG (MON40_00345).
  L-Selenocysteine <=> L-Selenocystathionine. O-Succinyl-L-homoserine + L-Selenocysteine <=> L-Selenocystathionine + Succinate (R04946, EC 2.5.1.48). Catalysed by cystathionine gamma-synthase: MON40_09165.
  Guanosine 3'-phosphate <=> Guanosine. Guanosine 3'-phosphate + H2O <=> Guanosine + Orthophosphate (R02148, EC 3.1.3.6). Catalysed by 5'/3'-nucleotidase: surE.
  trans-3-Chloroacrylic acid <=> trans-3-Chloroallyl aldehyde. trans-3-Chloroallyl aldehyde + H2O <=> trans-3-Chloroacrylic acid + 2 H+ (R05237, EC 1.2.1.3). Catalysed by aldehyde dehydrogenase (NAD+): MON40_02800.
  trans-3-Chloroallyl aldehyde <=> trans-3-Chloro-2-propene-1-ol. trans-3-Chloro-2-propene-1-ol + NAD+ <=> trans-3-Chloroallyl aldehyde + NADH + H+ (R05233, EC 1.1.1.1). Catalysed by acetaldehyde dehydrogenase / alcohol dehydrogenase: adhE; alcohol dehydrogenase, propanol-preferring: adhP.
  cis-3-Chloroacrylic acid <=> cis-3-Chloroallyl aldehyde. cis-3-Chloroallyl aldehyde + H2O <=> cis-3-Chloroacrylic acid + 2 H+ (R05238, EC 1.2.1.3). Catalysed by aldehyde dehydrogenase (NAD+): MON40_02800.
  cis-3-Chloroallyl aldehyde <=> cis-3-Chloro-2-propene-1-ol. cis-3-Chloro-2-propene-1-ol + NAD+ <=> cis-3-Chloroallyl aldehyde + NADH + H+ (R05234, EC 1.1.1.1). Catalysed by acetaldehyde dehydrogenase / alcohol dehydrogenase: adhE; alcohol dehydrogenase, propanol-preferring: adhP.
  Chloroacetic acid <=> Chloroacetaldehyde. Chloroacetaldehyde + NAD+ + H2O <=> Chloroacetic acid + NADH + H+ (R05286, EC 1.2.1.3). Catalysed by aldehyde dehydrogenase (NAD+): MON40_02800.
  1-(1-Alkenyl)-sn-glycero-3-phosphoethanolamine <=> O-1-Alk-1-enyl-2-acyl-sn-glycero-3-phosphoethanolamine. O-1-Alk-1-enyl-2-acyl-sn-glycero-3-phosphoethanolamine + H2O <=> 1-(1-Alkenyl)-sn-glycero-3-phosphoethanolamine + Carboxylate (R07379, EC 3.1.1.4). Catalysed by phospholipase A1/A2: MON40_01960.
  FADH2 <=> FAD. FADH2 + NAD+ <=> FAD + NADH + H+ (R09748, EC 1.5.1.36). Catalysed by flavin reductase (NADH): hpaC.
  Reduced riboflavin <=> Riboflavin. Reduced riboflavin + NAD+ <=> Riboflavin + NADH + H+ (R09750, EC 1.5.1.36). Catalysed by flavin reductase (NADH): hpaC.
  Propan-2-ol <=> Acetone. Propan-2-ol + NAD+ <=> Acetone + NADH + H+ (R10703, EC 1.1.1.-). Catalysed by alcohol dehydrogenase: MON40_09670.
  L-Allothreonine <=> L-2-Amino-3-oxobutanoic acid. L-Allothreonine + NADP+ <=> L-2-Amino-3-oxobutanoic acid + NADPH + H+ (R10851, EC 1.1.1.381). Catalysed by 3-hydroxy acid dehydrogenase / malonic semialdehyde reductase: MON40_04875.
  (S)-2-Aminobutanoate <=> 2-Oxobutanoate. (S)-2-Aminobutanoate + 2-Oxoglutarate <=> 2-Oxobutanoate + L-Glutamate (R10991, EC 2.6.1.42). Catalysed by branched-chain amino acid aminotransferase: ilvE.
  (S)-2-Aminobutanoate <=> gamma-L-Glutamyl-L-2-aminobutyrate. ATP + L-Glutamate + (S)-2-Aminobutanoate <=> ADP + Orthophosphate + gamma-L-Glutamyl-L-2-aminobutyrate (R10993, EC 6.3.2.2). Catalysed by glutamate---cysteine ligase: gshA.
  gamma-L-Glutamyl-L-2-aminobutyrate <=> Ophthalmate. ATP + gamma-L-Glutamyl-L-2-aminobutyrate + Glycine <=> ADP + Orthophosphate + Ophthalmate (R10994, EC 6.3.2.3). Catalysed by glutathione synthase: gshB.
  H. pylori KDO2-lipid IVA <=> Stearoyl-KDO2-lipid IVA. Octadecanoyl-[acyl-carrier protein] + H. pylori KDO2-lipid IVA <=> Stearoyl-KDO2-lipid IVA + Acyl-carrier protein (R12193, EC 2.3.1.-). Catalysed by Kdo2-lipid IVA lauroyltransferase/acyltransferase: MON40_03030, MON40_03735.
  Acyl-[acyl-carrier protein] <=> Acyl phosphate. Acyl-[acyl-carrier protein] + Orthophosphate <=> Acyl phosphate + Acyl-carrier protein (R12240, EC 2.3.1.274). Catalysed by phosphate acyltransferase: plsX (MON40_11165).
  Acyl-[acyl-carrier protein] + Malonyl-[acyl-carrier protein] <=> 3-Oxoacyl-[acyl-carrier protein] + CO2 + Acyl-carrier protein (R02768, EC 2.3.1.179, 2.3.1.41). Catalysed by 3-oxoacyl-[acyl-carrier-protein] synthase I: MON40_08795, MON40_09365; 3-oxoacyl-[acyl-carrier-protein] synthase II: MON40_04470, fabF.

Other genes on the map
  ccoN (MON40_03050): cytochrome-c oxidase, cbb3-type subunit I [K00404; EC 7.1.1.9]
  ccoO (MON40_03055): cytochrome c oxidase cbb3-type subunit II [K00405]
  ccoP (MON40_03065): cytochrome c oxidase cbb3-type subunit III [K00406]
  petA (MON40_11655): ubiquinol-cytochrome c reductase iron-sulfur subunit [K00411; EC 7.1.1.8]
  atpB (MON40_01270): F-type H+-transporting ATPase subunit a [K02108]
  atpE (MON40_01275): F-type H+-transporting ATPase subunit c [K02110]
  atpA (MON40_01290): F0F1 ATP synthase subunit alpha [K02111; EC 7.1.2.2, 7.2.2.1]
  atpD (MON40_01300): F0F1 ATP synthase subunit beta [K02112; EC 7.1.2.2, 7.2.2.1]
  MON40_01305: F0F1 ATP synthase subunit epsilon [K02114]
  atpG (MON40_01295): F-type H+-transporting ATPase subunit gamma [K02115]
  waaC (MON40_00415): lipopolysaccharide heptosyltransferase I [K02841; EC 2.4.99.23]
  waaF (MON40_04605): lipopolysaccharide heptosyltransferase II [K02843; EC 2.4.99.24]
  rfaQ (MON40_09945): putative lipopolysaccharide heptosyltransferase III [K02849; EC 2.4.99.25]
  MON40_11755: penicillin-binding protein 2 [K03587; EC 3.4.16.4]
  mtgA (MON40_11215): monofunctional biosynthetic peptidoglycan transglycosylase [K03814; EC 2.4.99.28]
  MON40_11830: penicillin-binding protein 1A [K05366; EC 2.4.99.28, 3.4.16.4]
  mrdA (MON40_07475): penicillin-binding protein 2 [K05515; EC 3.4.16.4]
  MON40_08245: D-alanyl-D-alanine carboxypeptidase [K07258; EC 3.4.16.4]
  dacB (MON40_10340): D-alanyl-D-alanine carboxypeptidase/D-alanyl-D-alanine-endopeptidase [K07259; EC 3.4.16.4, 3.4.21.-]

This pathway is Metabolic pathways - Neisseria macacae.
KEGG pathway nmb01100

Modules complete in this genome
  Valine/isoleucine biosynthesis, pyruvate => valine / 2-oxobutanoate => isoleucine (M00019)
  Cysteine biosynthesis, serine => cysteine (M00021)
  Shikimate pathway, phosphoenolpyruvate + erythrose-4P => chorismate (M00022)
  Tryptophan biosynthesis, chorismate => tryptophan (M00023)
  Phenylalanine biosynthesis, chorismate => phenylpyruvate => phenylalanine (M00024)
  Tyrosine biosynthesis, chorismate => HPP => tyrosine (M00025)
  Tetrahydrofolate biosynthesis, GTP => THF (M00126)
  Histidine biosynthesis, PRPP => histidine (M00026)
  Ornithine biosynthesis, glutamate => ornithine (M00028)
  De novo purine biosynthesis, PRPP + glutamine => IMP (M00048)
  Adenine ribonucleotide biosynthesis, IMP => ADP,ATP (M00049)
  Guanine ribonucleotide biosynthesis, IMP => GDP,GTP (M00050)
  De novo pyrimidine biosynthesis, glutamine (+ PRPP) => UMP (M00051)
  Pyrimidine ribonucleotide biosynthesis, UMP => UDP/UTP,CDP/CTP (M00052)
  Cytochrome c oxidase, cbb3-type (M00156)
  Deoxyribonucleotide biosynthesis, ADP/GDP/CDP/UDP => dATP/dGTP/dCTP/dUTP (M00053)
  beta-Oxidation, acyl-CoA synthesis (M00086)
  CMP-KDO biosynthesis, ribulose-5P => CMP-KDO (M00063)
  ADP-LDmanHep biosynthesis, sedoheptulose-7P => ADP-LDmanHep (M00064)
  C1-unit interconversion, prokaryotes (M00140)
  NADH:quinone oxidoreductase, prokaryotes (M00144)
  Succinate dehydrogenase, prokaryotes (M00149)
  Citrate cycle, first carbon oxidation, oxaloacetate => 2-oxoglutarate (M00010)
  Citrate cycle, second carbon oxidation, 2-oxoglutarate => oxaloacetate (M00011)
  Glycolysis, core module involving three-carbon compounds (M00002)
  Pentose phosphate pathway (Pentose phosphate cycle) (M00004)
  PRPP biosynthesis, ribose-5P => PRPP (M00005)
  Pentose phosphate pathway, oxidative phase, glucose-6P => ribulose-5P (M00006)
  NAD biosynthesis, aspartate => quinolinate => NAD (M00115)
  Glutathione biosynthesis, glutamate => glutathione (M00118)
  Pentose phosphate pathway, non-oxidative phase, fructose-6P => ribose-5P (M00007)
  Entner-Doudoroff pathway, glucose-6P => glyceraldehyde-3P + pyruvate (M00008)
  Citrate cycle (TCA cycle, Krebs cycle) (M00009)
  Proline biosynthesis, glutamate => proline (M00015)
  Lysine biosynthesis, succinyl-DAP pathway, aspartate => lysine (M00016)
  Threonine biosynthesis, aspartate => homoserine => threonine (M00018)
  Coenzyme A biosynthesis, pantothenate => CoA (M00120)
  Heme biosynthesis, plants and bacteria, glutamate => heme (M00121)
  Cytochrome bc1 complex respiratory unit (M00151)
  UDP-Glc biosynthesis, Glc => UDP-Glc (M00549)
  Glycine cleavage system (M00621)
  Isoleucine biosynthesis, threonine => 2-oxobutanoate => isoleucine (M00570)
  Pimeloyl-ACP biosynthesis, BioC-BioH pathway, malonyl-ACP => pimeloyl-ACP (M00572)
  F-type ATPase, prokaryotes and chloroplasts (M00157)
  Phosphate acetyltransferase-acetate kinase pathway, acetyl-CoA => acetate (M00579)
  Leucine biosynthesis, 2-oxoisovalerate => 2-oxoisocaproate (M00432)
  Fatty acid biosynthesis, initiation (M00082)
  Fatty acid biosynthesis, elongation (M00083)
  CAM (Crassulacean acid metabolism), dark (M00168)
  Pyruvate oxidation, pyruvate => acetyl-CoA (M00307)
  Phosphatidylethanolamine (PE) biosynthesis, PA => PS => PE (M00093)
  Arginine biosynthesis, ornithine => arginine (M00844)
  Siroheme biosynthesis, glutamyl-tRNA => siroheme (M00846)
  dTDP-L-Rha biosynthesis, Glc-1P => dTDP-L-Rha (M00793)
  Lipoic acid biosynthesis, plants and bacteria, octanoyl-ACP => dihydrolipoyl-E2/H (M00881)
  Pyrimidine deoxyribonucleotide biosynthesis, UDP => dTTP (M00938)
  Proline degradation, proline => glutamate (M00970)
  UDP-GlcNAc biosynthesis, prokaryotes, Fru-6P => UDP-GlcNAc (M00909)
  UDP-MurNAc biosynthesis, Fru-6P => UDP-MurNAc (M00995)
  PreQ1 biosynthesis, GTP => 7-Aminomethyl-7-deazaguanine (M00988)
  UDP-MurNAc biosynthesis, anhMurNAc => UDP-MurNAc (M00996)
  Methylcitrate cycle (M00982)

Related pathways
  Glycolysis / Gluconeogenesis; Citrate cycle (TCA cycle); Pentose phosphate pathway; Pentose and glucuronate interconversions; Fructose and mannose metabolism; Galactose metabolism; Fatty acid biosynthesis; Fatty acid degradation; Ubiquinone and other terpenoid-quinone biosynthesis; Oxidative phosphorylation; Arginine biosynthesis; Purine metabolism; Pyrimidine metabolism; Alanine, aspartate and glutamate metabolism; Glycine, serine and threonine metabolism; Monobactam biosynthesis; Cysteine and methionine metabolism; Valine, leucine and isoleucine degradation; Valine, leucine and isoleucine biosynthesis; Lysine biosynthesis; Lysine degradation; Arginine and proline metabolism; Carbapenem biosynthesis; Histidine metabolism; Tyrosine metabolism; Phenylalanine metabolism; Tryptophan metabolism; Phenylalanine, tyrosine and tryptophan biosynthesis; Novobiocin biosynthesis; beta-Alanine metabolism; Taurine and hypotaurine metabolism; Selenocompound metabolism; Cyanoamino acid metabolism; D-Amino acid metabolism; Glutathione metabolism; Starch and sucrose metabolism; Amino sugar and nucleotide sugar metabolism; Streptomycin biosynthesis; Polyketide sugar unit biosynthesis; Acarbose and validamycin biosynthesis; Lipopolysaccharide biosynthesis; O-Antigen nucleotide sugar biosynthesis; Exopolysaccharide biosynthesis; Peptidoglycan biosynthesis; Teichoic acid biosynthesis; Glycerolipid metabolism; Inositol phosphate metabolism; Glycerophospholipid metabolism; Ether lipid metabolism; alpha-Linolenic acid metabolism; Pyruvate metabolism; Chloroalkane and chloroalkene degradation; Naphthalene degradation; Aminobenzoate degradation; Glyoxylate and dicarboxylate metabolism; Nitrotoluene degradation; Propanoate metabolism; Styrene degradation; Butanoate metabolism; C5-Branched dibasic acid metabolism; One carbon pool by folate; Methane metabolism; Carbon fixation by Calvin cycle; Other carbon fixation pathways; Thiamine metabolism; Riboflavin metabolism; Vitamin B6 metabolism; Nicotinate and nicotinamide metabolism; Pantothenate and CoA biosynthesis; Biotin metabolism; Lipoic acid metabolism; Folate biosynthesis; Porphyrin metabolism; Terpenoid backbone biosynthesis; Carotenoid biosynthesis; Nitrogen metabolism; Sulfur metabolism; Biosynthesis of various plant secondary metabolites
